Arginine and proline metabolism in Levilactobacillus parabrevis
Subsystem of Lactobacillus parabrevis strain LMG 11984 (Tjmoutinho/Lactobacillus), a genome-scale metabolic model of Levilactobacillus parabrevis. It holds 8 reactions and 6 genes.
The model file names no subsystems; reactions are grouped by the subsystem or pathway that their identifiers have in BiGG, VMH, KEGG or MetaCyc, so a group may be only a fragment of its pathway.

- L-Glutamate5-semialdehyde -> H2O + H+ + 1-Pyrroline-5-carboxylate in the cytosol. L-glutamate 5-semialdehyde dehydratase (spontaneous), no gene assigned.
- NADP + L-Proline <-> NADPH + 2 H+ + 1-Pyrroline-5-carboxylate in the cytosol. L-Proline:NADP+ 5-oxidoreductase (EC 1.5.1.2), encoded by 357278_._3_._peg_._1481.
- NAD + L-Proline <-> NADH + 2 H+ + 1-Pyrroline-5-carboxylate in the cytosol. L-Proline:NAD+ 5-oxidoreductase (EC 1.5.1.2), encoded by 357278_._3_._peg_._1481.
- Carbamoylphosphate + N-Acetylornithine -> Phosphate + H+ + N-Acetyl-L-citrulline in the cytosol. carbamoyl-phosphate:N2-acetyl-L-ornithine carbamoyltransferase (EC 2.1.3.9), encoded by 357278_._3_._peg_._174.
- H2O + NAD + 4-Aminobutanal -> NADH + 2 H+ + GABA in the cytosol. 4-aminobutanal:NAD+ 1-oxidoreductase (EC 1.2.1.-, 1.2.1.19, 1.2.1.3), encoded by 357278_._3_._peg_._1447.
- H2O + 4-Guanidinobutanoate <-> Urea + GABA in the cytosol. 4-Guanidinobutanoate amidinohydrolase (EC 3.5.3.7), encoded by 357278_._3_._peg_._1121.
- L-Arginine + GABA <-> Ornithine + 4-Guanidinobutanoate in the cytosol. L-Arginine:4-aminobutanoate amidinotransferase (EC 2.1.4.1), encoded by 357278_._3_._peg_._2312.
- Ornithine + Carbamoylphosphate -> Phosphate + H+ + Citrulline in the cytosol. Carbamoyl-phosphate:L-ornithine carbamoyltransferase (EC 2.1.3.3), encoded by 357278_._3_._peg_._351.